# Biotin metabolism - Xanthomonas campestris pv. raphani
KEGG pathway xcp00780
Organism: Xanthomonas campestris pv. raphani (Prokaryotes > Bacteria > other Gammaproteobacteria > Xanthomonas)
The steps and any description are KEGG's general ones. This genome's genes are matched to them by orthology.
Class: Metabolism > Metabolism of cofactors and vitamins

## Biotin biosynthesis, pimeloyl-ACP/CoA => biotin (module M00123, complete in this genome)
1. Pimeloyl-[acyl-carrier protein] => 8-Amino-7-oxononanoate. Pimeloyl-[acyl-carrier protein] + L-Alanine <=> 8-Amino-7-oxononanoate + Acyl-carrier protein + CO2 (R10124, EC 2.3.1.47). Catalysed by 8-amino-7-oxononanoate synthase: bioF (XCR_4125).
2. New starting compound: Pimeloyl-CoA => 8-Amino-7-oxononanoate. Pimeloyl-CoA + L-Alanine <=> 8-Amino-7-oxononanoate + CoA + CO2 (R03210, EC 2.3.1.47). Catalysed by 8-amino-7-oxononanoate synthase: bioF.
3. 8-Amino-7-oxononanoate => 7,8-Diaminononanoate. S-Adenosyl-L-methionine + 8-Amino-7-oxononanoate <=> S-Adenosyl-4-methylthio-2-oxobutanoate + 7,8-Diaminononanoate (R03231, EC 2.6.1.62). Catalysed by adenosylmethionine---8-amino-7-oxononanoate aminotransferase: bioA (XCR_3263).
4. 7,8-Diaminononanoate => Dethiobiotin. ATP + 7,8-Diaminononanoate + CO2 <=> ADP + Orthophosphate + Dethiobiotin (R03182, EC 6.3.3.3). Catalysed by dethiobiotin synthetase: bioD (XCR_0739).
5. Dethiobiotin => Biotin. Dethiobiotin + Sulfur donor + 2 S-Adenosyl-L-methionine + 2 e- + 2 H+ <=> Biotin + 2 L-Methionine + 2 5'-Deoxyadenosine (R01078, EC 2.8.1.6). Catalysed by biotin synthase: bioB (XCR_4124).

## Pimeloyl-ACP biosynthesis, BioC-BioH pathway, malonyl-ACP => pimeloyl-ACP (module M00572, partly present)
1. Malonyl-[acyl-carrier protein] => Malonyl-[acp] methyl ester. S-Adenosyl-L-methionine + Malonyl-[acyl-carrier protein] <=> S-Adenosyl-L-homocysteine + Malonyl-[acp] methyl ester (R09543, EC 2.1.1.197). Catalysed by malonyl-CoA O-methyltransferase: bioC (XCR_4131), XCR_1914.
2. Malonyl-[acp] methyl ester => 3-Ketoglutaryl-[acp] methyl ester. Malonyl-[acp] methyl ester + Malonyl-[acyl-carrier protein] <=> 3-Ketoglutaryl-[acp] methyl ester + CO2 + Acyl-carrier protein (R10115, EC 2.3.1.179, 2.3.1.41). Catalysed by 3-oxoacyl-[acyl-carrier-protein] synthase I: XCR_0732, XCR_0265; 3-oxoacyl-[acyl-carrier-protein] synthase II: XCR_1220.
3. 3-Ketoglutaryl-[acp] methyl ester => 3-Hydroxyglutaryl-[acp] methyl ester. 3-Ketoglutaryl-[acp] methyl ester + NADPH + H+ <=> 3-Hydroxyglutaryl-[acp] methyl ester + NADP+ (R10116, EC 1.1.1.100). Catalysed by 3-oxoacyl-[acyl-carrier protein] reductase: XCR_0260, fabG (XCR_1218), XCR_4130.
4. 3-Hydroxyglutaryl-[acp] methyl ester => Enoylglutaryl-[acp] methyl ester. 3-Hydroxyglutaryl-[acp] methyl ester <=> Enoylglutaryl-[acp] methyl ester + H2O (R10117, EC 4.2.1.59). Catalysed by 3-hydroxyacyl-[acyl-carrier-protein] dehydratase: fabZ (XCR_1629).
5. Enoylglutaryl-[acp] methyl ester => Glutaryl-[acp] methyl ester. Reaction R10118. No gene is listed for this step.
6. Glutaryl-[acp] methyl ester => 3-Ketopimeloyl-[acp] methyl ester. Glutaryl-[acp] methyl ester + Malonyl-[acyl-carrier protein] <=> 3-Ketopimeloyl-[acp] methyl ester + CO2 + Acyl-carrier protein (R10119, EC 2.3.1.179, 2.3.1.41). Catalysed by 3-oxoacyl-[acyl-carrier-protein] synthase I: XCR_0732, XCR_0265; 3-oxoacyl-[acyl-carrier-protein] synthase II: XCR_1220.
7. 3-Ketopimeloyl-[acp] methyl ester => 3-Hydroxypimeloyl-[acp] methyl ester. 3-Ketopimeloyl-[acp] methyl ester + NADPH + H+ <=> 3-Hydroxypimeloyl-[acp] methyl ester + NADP+ (R10120, EC 1.1.1.100). Catalysed by 3-oxoacyl-[acyl-carrier protein] reductase: XCR_0260, fabG, XCR_4130.
8. 3-Hydroxypimeloyl-[acp] methyl ester => Enoylpimeloyl-[acp] methyl ester. 3-Hydroxypimeloyl-[acp] methyl ester <=> Enoylpimeloyl-[acp] methyl ester + H2O (R10121, EC 4.2.1.59). Catalysed by 3-hydroxyacyl-[acyl-carrier-protein] dehydratase: fabZ.
9. Enoylpimeloyl-[acp] methyl ester => Pimeloyl-[acyl-carrier protein] methyl ester. Reaction R10122. No gene is listed for this step.
10. Pimeloyl-[acyl-carrier protein] methyl ester => Pimeloyl-[acyl-carrier protein]. Pimeloyl-[acyl-carrier protein] methyl ester + H2O <=> Pimeloyl-[acyl-carrier protein] + Methanol (R09725, EC 3.1.1.85). Catalysed by pimeloyl-[acyl-carrier protein] methyl ester esterase: bioH (XCR_4127).

## Further reactions
8-Amino-7-(carboxyamino)nonanoate => Dethiobiotin. 8-Amino-7-(carboxyamino)nonanoate + ATP <=> Dethiobiotin + ADP + Orthophosphate (R12934, EC 6.3.3.3). Catalysed by dethiobiotin synthetase: bioD.
Biotin => Biotinyl-5'-AMP. ATP + Biotin <=> Diphosphate + Biotinyl-5'-AMP (R01074, EC 6.3.4.15). Catalysed by BirA family transcriptional regulator, biotin operon repressor / biotin---[acetyl-CoA-carboxylase] ligase: XCR_0337.
Biotinyl-5'-AMP => Holo-[carboxylase]. Biotinyl-5'-AMP + Apo-[carboxylase] <=> AMP + Holo-[carboxylase] (R05145, EC 6.3.4.15). Catalysed by BirA family transcriptional regulator, biotin operon repressor / biotin---[acetyl-CoA-carboxylase] ligase: XCR_0337.

## Modules complete in this genome
Biotin biosynthesis, pimeloyl-ACP/CoA => biotin (M00123)
